One subsystem of Path2Models BMID000000140510, a genome-scale metabolic model of Sulfobacillus acidophilus (strain TPY): 4 reactions and 9 genes.
The model assigns no subsystems; reactions are grouped by the KEGG pathway of their KEGG reaction, so a group may be only a fragment of its pathway. Arrows are two-way because the pipeline did not curate directions.

1. Urea amidohydrolase, EC 3.5.1.5
   2 H(+) + urea + H2O <=> CO(2) + 2 NH4(+)  (intracellular)
   Genes: TPY_2877 or TPY_2878 or TPY_2879 or MetaCyc_GH78_2876_MONOMER or MetaCyc_GH78_2877_MONOMER or MetaCyc_GH78_2878_MONOMER

2. urea-1-carboxylate amidohydrolase, EC 3.5.1.54
   3 H(+) + urea-1-carboxylate + H2O <=> 2 CO(2) + 2 NH4(+)  (intracellular)
   Genes: MetaCyc_GH78_1005_MONOMER

3. Cyanuric acid amidohydrolase, EC 3.5.2.15
   H(+) + biuret + bicarbonate <=> cyanuric acid + 2 H2O  (intracellular)
   Genes: TPY_1352

4. R05572, EC 3.8.1.-
   H2O + deisopropylatrazine <=> H(+) + Cl(-) + 4-amino-6-(ethylamino)-1,3,5-triazin-2-ol  (intracellular)
   Genes: MetaCyc_GH78_1350_MONOMER

Subsystem: Atrazine degradation